Lactobacillus_delbrueckii_subsp_bulgaricus_ATCC_BAA_365 (opencobra/cobratoolbox): Glycolysis/gluconeogenesis
Organism: Lactobacillus delbrueckii
24 reactions and 23 genes.

1. 6-phospho-beta-glucosidase (6PHBG), EC 3.2.1.86
   H2O + Salicin 6-phosphate => 2-(Hydroxymethyl)phenol + D-Glucose 6-phosphate  (cytosol)
   Genes: 321956.5.peg.228

2. alpha-D-Glucose 6-phosphate ketol-isomerase (G6PI), EC 5.1.3.15, 5.3.1.9
   D-Glucose 6-phosphate <=> beta-D-glucose 6-phosphate  (cytosol)
   Genes: 321956.5.peg.558

3. beta-D-Glucose 6-phosphate ketol-isomerase (G6PI3), EC 5.3.1.9
   beta-D-glucose 6-phosphate <=> D-Fructose 6-phosphate  (cytosol)
   Genes: 321956.5.peg.558

4. phosphofructokinase (PFK), EC 2.7.1.11
   ATP + D-Fructose 6-phosphate => H+ + ADP + D-Fructose 1,6-bisphosphate  (cytosol)
   Genes: 321956.7.peg.1602 or 321956.5.peg.677

5. fructose-bisphosphate aldolase (FBA), EC 4.1.2.13
   D-Fructose 1,6-bisphosphate <=> Glyceraldehyde 3-phosphate + Dihydroxyacetone phosphate  (cytosol)
   Genes: 321956.5.peg.1246

6. triose-phosphate isomerase (TPI), EC 5.3.1.1
   Dihydroxyacetone phosphate <=> Glyceraldehyde 3-phosphate  (cytosol)
   Genes: 321956.5.peg.506

7. glyceraldehyde-3-phosphate dehydrogenase (NADP+) irreversible (D_GLY3PRi)
   H2O + NADP+ + Glyceraldehyde 3-phosphate => 2 H+ + NADPH + 3-Phospho-D-glycerate  (cytosol)
   Genes: 321956.5.peg.943

8. phosphoglycerate kinase (PGK), EC 2.7.2.3
   ATP + 3-Phospho-D-glycerate <=> ADP + 3-Phospho-D-glyceroyl phosphate  (cytosol)
   Genes: 321956.5.peg.505

9. glyceraldehyde-3-phosphate dehydrogenase (GAPD), EC 1.2.1.12, 1.2.1.59
   phosphate + NAD+ + Glyceraldehyde 3-phosphate <=> H+ + NADH + 3-Phospho-D-glyceroyl phosphate  (cytosol)
   Genes: 321956.5.peg.504

10. phosphoglycerate mutase (PGM), EC 5.4.2.1, 5.4.2.11, 5.4.2.12
   D-Glycerate 2-phosphate <=> 3-Phospho-D-glycerate  (cytosol)
   Genes: 321956.5.peg.1390 or 321956.5.peg.1504 or 321956.5.peg.183

11. glucose-6-phosphate isomerase (PGI), EC 5.3.1.9
   D-Glucose 6-phosphate <=> D-Fructose 6-phosphate  (cytosol)
   Genes: 321956.7.peg.624

12. phosphoglucomutase (PGMT), EC 5.4.2.2, 5.4.2.5, 5.4.2.8
   D-Glucose 1-phosphate <=> D-Glucose 6-phosphate  (cytosol)
   Genes: 321956.5.peg.1413

13. Salicin 6 phosphate glucohydrolase (6PHBG2)
   H2O + Salicin 6-phosphate => 2-(Hydroxymethyl)phenol + beta-D-glucose 6-phosphate  (cytosol)
   Genes: 321956.5.peg.228

14. Arbutin 6-phosphate glucohydrolase (AB6PGH), EC 3.2.1.86
   H2O + Arbutin 6-phosphate => D-Glucose 6-phosphate + Hydroquinone  (cytosol)
   Genes: 321956.5.peg.228

15. Arbutin 6-phosphate glucohydrolase (AB6PGH2)
   H2O + Arbutin 6-phosphate => beta-D-glucose 6-phosphate + Hydroquinone  (cytosol)
   Genes: 321956.5.peg.228

16. alcohol dehydrogenase (ethanol) (ALCD2x), EC 1.1.1.1, 1.1.1.71
   NAD+ + ethanol <=> H+ + acetaldehyde + NADH  (cytosol)
   Genes: 321956.5.peg.1372

17. 6-phospho-beta-glucosidase (BGLA1)
   H2O + 6-Phospho-beta-D-glucosyl-(1,4)-D-glucose => D-Glucose 6-phosphate + D-glucose  (cytosol)
   Genes: 321956.5.peg.228

18. hexokinase (D-glucose:ATP) (HEX1), EC 2.7.1.1, 2.7.1.2
   ATP + D-glucose => H+ + D-Glucose 6-phosphate + ADP  (cytosol)
   Genes: 321956.5.peg.86

19. enolase (ENO), EC 4.2.1.11
   D-Glycerate 2-phosphate <=> H2O + Phosphoenolpyruvate  (cytosol)
   Genes: 321956.5.peg.1043

20. pyruvate kinase (PYK), EC 2.7.1.40
   H+ + ADP + Phosphoenolpyruvate => ATP + pyruvate  (cytosol)
   Genes: 321956.5.peg.678

21. L-lactate dehydrogenase (LDH_L), EC 1.1.1.27
   NAD+ + (S)-lactate <=> H+ + NADH + pyruvate  (cytosol)
   Genes: 321956.5.peg.67 or 321956.5.peg.87

22. fructose-1-phosphate kinase (FRUK), EC 2.7.1.56
   ATP + D-Fructose 1-phosphate => H+ + ADP + D-Fructose 1,6-bisphosphate  (cytosol)
   Genes: 321956.5.peg.1591

23. pyruvate dehydrogenase (dihydrolipoamide dehydrogenase) (PDHc)
   NAD+ + dihydrolipoamide => H+ + NADH + lipoamide  (cytosol)
   Genes: 321956.5.peg.622

24. Phosphofructokinase (PFK_2), EC 2.7.1.11, 2.7.1.144, 2.7.1.56
   ATP + D-Tagatose 6-phosphate => H+ + ADP + D-Tagatose 1,6-biphosphate  (cytosol)
   Genes: 321956.5.peg.1412 or 321956.5.peg.1591 or 321956.5.peg.677